Transport, Outer Membrane Porin in an organism or community that the file does not name
Subsystem of LF_bin_3_pep (JianfengLiu1/Biohydrogen_GEMs_iMeta), a genome-scale metabolic model of an organism or community that the file does not name. It holds 26 reactions and 1 gene.
The model file names no subsystems; reactions are grouped by the subsystem or pathway that their identifiers have in BiGG, VMH, KEGG or MetaCyc, so a group may be only a fragment of its pathway.

1. Meso-2,6-Diaminoheptanedioate transport via diffusion (extracellular to periplasm) (26DAHtex)
   Meso-2,6-Diaminoheptanedioate [extracellular space] <-> Meso-2,6-Diaminoheptanedioate [periplasm]

2. LalaDgluMdap (tripeptide) transport via diffusion (extracellular to periplasm) (3PEPTtex)
   L-alanine-D-glutamate-meso-2,6-diaminoheptanedioate [extracellular space] <-> L-alanine-D-glutamate-meso-2,6-diaminoheptanedioate [periplasm]

3. LalaDgluMdapDala (pentapeptide) transport via diffusion (extracellular to periplasm) (4PEPTtex)
   L-alanine-D-glutamate-meso-2,6-diaminoheptanedioate-D-alanine [extracellular space] <-> L-alanine-D-glutamate-meso-2,6-diaminoheptanedioate-D-alanine [periplasm]

4. Adenine transport via diffusion (extracellular to periplasm) (ADEtex)
   Adenine [extracellular space] <-> Adenine [periplasm]

5. GlcNAc-anhMurNAc transport via diffusion (extracellular to periplasm) (ANHGMtex)
   N-Acetyl-D-glucosamine(anhydrous)N-Acetylmuramic acid [extracellular space] <-> N-Acetyl-D-glucosamine(anhydrous)N-Acetylmuramic acid [periplasm]

6. Cadmium (Cd+2) transport via diffusion (extracellular to periplasm) (CD2tex)
   Cadmium [extracellular space] <-> Cadmium [periplasm]

7. CO2 transport via diffusion (extracellular to periplasm) (CO2tex)
   CO2 [extracellular space] <-> CO2 [periplasm]
   Genes: none (spontaneous)

8. Decanoate transport via diffusion (extracellular to periplasm) (DCAtex)
   Decanoate (n-C10:0) [extracellular space] <-> Decanoate (n-C10:0) [periplasm]

9. Glycine betaine transport via diffusion (extracellular to periplasm) (GLYBtex)
   Glycine betaine [extracellular space] <-> Glycine betaine [periplasm]

10. Glutathione transport via diffusion (extracellular to periplasm) (GTHRDtex)
   Reduced glutathione [extracellular space] <-> Reduced glutathione [periplasm]

11. H2O transport via diffusion (extracellular to periplasm) (H2Otex)
   H2O [extracellular space] <-> H2O [periplasm]
   Genes: none (spontaneous)

12. Hydrogen transport via diffusion (extracellular to periplasm) (H2tex)
   Hydrogen [extracellular space] <-> Hydrogen [periplasm]
   Genes: LF_bin_3_GM000611

13. Hexanoate transport via diffusion (extracellular to periplasm) (HXAtex)
   Hexanoate (n-C6:0) [extracellular space] <-> Hexanoate (n-C6:0) [periplasm]

14. Hypoxanthine transport via diffusion (extracellular to periplasm) (HYXNtex)
   Hypoxanthine [extracellular space] <-> Hypoxanthine [periplasm]

15. Potassium transport via diffusion (extracellular to periplasm) (Ktex)
   Potassium [extracellular space] <-> Potassium [periplasm]

16. L-leucine transport via diffusion (extracellular to periplasm) (LEUtex)
   L-Leucine [extracellular space] <-> L-Leucine [periplasm]

17. Methanol transport via diffusion (extracellular to periplasm) (MEOHtex)
   Methanol [extracellular space] <-> Methanol [periplasm]
   Genes: none (spontaneous)

18. Ammonia transport via diffusion (extracellular to periplasm) (NH4tex)
   Ammonium [extracellular space] <-> Ammonium [periplasm]
   Genes: none (spontaneous)

19. Nitrite transport via diffusion (extracellular to periplasm) (NO2tex)
   Nitrite [extracellular space] <-> Nitrite [periplasm]

20. Oxygen transport via diffusion (extracellular to periplasm) (O2tex)
   O2 [extracellular space] <-> O2 [periplasm]
   Genes: none (spontaneous)

21. Octanoate transport via diffusion (extracellular to periplasm) (OCTAtex)
   Octanoate (n-C8:0) [extracellular space] <-> Octanoate (n-C8:0) [periplasm]

22. Pantothenate transport via diffusion (extracellular to periplasm) (PNTOtex)
   (R)-Pantothenate [extracellular space] <-> (R)-Pantothenate [periplasm]

23. Putrescine transport via diffusion (extracellular to periplasm) (PTRCtex)
   Putrescine [extracellular space] <-> Putrescine [periplasm]

24. Thiamine transport via diffusion (extracellular to periplasm) (THMtex)
   Thiamin [extracellular space] <-> Thiamin [periplasm]

25. L-threonine transport via diffusion (extracellular to periplasm) (THRtex)
   L-Threonine [extracellular space] <-> L-Threonine [periplasm]

26. L-valine transport via diffusion (extracellular to periplasm) (VALtex)
   L-Valine [extracellular space] <-> L-Valine [periplasm]